Metabolic pathways - Aspergillus niger (black aspergilli) (part 2 of 7)
KEGG pathway ang01100
Organism: Aspergillus niger (black aspergilli) (Eukaryotes > Fungi > Ascomycetes > Eurotiomycetes)
Derived from the reference map by orthology, which does not show that the pathway is active here.
Only part of this genome's gene assignments is listed here.

Leucine degradation, leucine => acetoacetate + acetyl-CoA (module M00036, complete in this genome)
(5) From the product of step 3: 3-Methylbutanoyl-CoA <=> 3-Methylcrotonyl-CoA. 3-Methylbutanoyl-CoA + FAD <=> 3-Methylcrotonyl-CoA + FADH2 (R04095, EC 1.3.8.7). Catalysed by acyl-CoA dehydrogenase: An17g01150.
(6) 3-Methylcrotonyl-CoA <=> 3-Methylglutaconyl-CoA. ATP + 3-Methylcrotonyl-CoA + HCO3- <=> ADP + Orthophosphate + 3-Methylglutaconyl-CoA (R04138, EC 6.4.1.4). Catalysed by 3-methylcrotonyl-CoA carboxylase alpha subunit: An07g04300.
(7) 3-Methylglutaconyl-CoA <=> (S)-3-Hydroxy-3-methylglutaryl-CoA. Reaction R02085.
(8) (S)-3-Hydroxy-3-methylglutaryl-CoA <=> Acetoacetate. (S)-3-Hydroxy-3-methylglutaryl-CoA <=> Acetyl-CoA + Acetoacetate (R01360, EC 4.1.3.4). Catalysed by hydroxymethylglutaryl-CoA lyase: An02g04640.

Gluconeogenesis, oxaloacetate => fructose-6P (module M00003, complete in this genome)
(1) Oxaloacetate <=> Phosphoenolpyruvate. ATP + Oxaloacetate <=> ADP + Phosphoenolpyruvate + CO2 (R00341, EC 4.1.1.49). Catalysed by phosphoenolpyruvate carboxykinase (ATP): An11g02550.
(2) Phosphoenolpyruvate <=> 2-Phospho-D-glycerate. Reaction R00658 (An18g06250), as in step 9 of module M00001.
(3) 2-Phospho-D-glycerate <=> 3-Phospho-D-glycerate. Reaction R01518 (An16g02990), as in step 8 of module M00001.
(4) 3-Phospho-D-glycerate <=> 3-Phospho-D-glyceroyl phosphate. Reaction R01512 (An08g02260), as in step 7 of module M00001.
(5) 3-Phospho-D-glyceroyl phosphate <=> D-Glyceraldehyde 3-phosphate. Reaction R01061 (gpdA), as in step 6 of module M00001.
(6) D-Glyceraldehyde 3-phosphate <=> Glycerone phosphate. Reaction R01015 (An02g02920, tpiA), as in step 5 of module M00001.
(7) Glycerone phosphate + D-Glyceraldehyde 3-phosphate <=> D-Fructose 1,6-bisphosphate. Reaction R01068 (An02g07470, An05g02040, An14g04410, An16g00110), as in step 4 of module M00001.
(8) D-Fructose 1,6-bisphosphate <=> D-Fructose 6-phosphate. D-Fructose 1,6-bisphosphate + H2O <=> D-Fructose 6-phosphate + Orthophosphate (R00762, EC 3.1.3.11). Catalysed by fructose-1,6-bisphosphatase I: An04g05300.

Valine/isoleucine biosynthesis, pyruvate => valine / 2-oxobutanoate => isoleucine (module M00019, complete in this genome)
(1) Pyruvate <=> (S)-2-Acetolactate. (S)-2-Acetolactate + CO2 <=> 2 Pyruvate (R00226, EC 2.2.1.6). Catalysed by acetolactate synthase I/II/III large subunit: An03g00480, An16g04170; acetolactate synthase I/III small subunit: An04g01610.
(2) (S)-2-Acetolactate => 3-Hydroxy-3-methyl-2-oxobutanoic acid. Reaction R05071.
(3) 3-Hydroxy-3-methyl-2-oxobutanoic acid => (R)-2,3-Dihydroxy-3-methylbutanoate. Reaction R04440.
(4) (R)-2,3-Dihydroxy-3-methylbutanoate <=> 3-Methyl-2-oxobutanoic acid. (R)-2,3-Dihydroxy-3-methylbutanoate <=> 3-Methyl-2-oxobutanoic acid + H2O (R04441, EC 4.2.1.9). Catalysed by dihydroxy-acid dehydratase: An03g04520.
(5) 3-Methyl-2-oxobutanoic acid <=> L-Valine. L-Valine + 2-Oxoglutarate <=> 3-Methyl-2-oxobutanoic acid + L-Glutamate (R01214, EC 2.6.1.42). Catalysed by branched-chain amino acid aminotransferase: An04g00430, An05g01100, An12g02890.
(6) New starting compound: 2-Oxobutanoate <=> (S)-2-Aceto-2-hydroxybutanoate. Pyruvate + 2-Oxobutanoate <=> (S)-2-Aceto-2-hydroxybutanoate + CO2 (R08648, EC 2.2.1.6). Catalysed by acetolactate synthase I/II/III large subunit: An03g00480, An16g04170; acetolactate synthase I/III small subunit: An04g01610.
(7) (S)-2-Aceto-2-hydroxybutanoate => (R)-3-Hydroxy-3-methyl-2-oxopentanoate. Reaction R05069.
(8) (R)-3-Hydroxy-3-methyl-2-oxopentanoate => (R)-2,3-Dihydroxy-3-methylpentanoate. Reaction R05068.
(9) (R)-2,3-Dihydroxy-3-methylpentanoate <=> (S)-3-Methyl-2-oxopentanoic acid. (R)-2,3-Dihydroxy-3-methylpentanoate <=> (S)-3-Methyl-2-oxopentanoic acid + H2O (R05070, EC 4.2.1.9). Catalysed by dihydroxy-acid dehydratase: An03g04520.
(10) (S)-3-Methyl-2-oxopentanoic acid <=> L-Isoleucine. L-Isoleucine + 2-Oxoglutarate <=> (S)-3-Methyl-2-oxopentanoic acid + L-Glutamate (R02199, EC 2.6.1.42). Catalysed by branched-chain amino acid aminotransferase: An04g00430, An05g01100, An12g02890.

De novo pyrimidine biosynthesis, glutamine (+ PRPP) => UMP (module M00051, complete in this genome)
(1) L-Glutamine <=> Carbamoyl phosphate. 2 ATP + L-Glutamine + HCO3- + H2O <=> 2 ADP + Orthophosphate + L-Glutamate + Carbamoyl phosphate (R00575, EC 6.3.5.5). Catalysed by carbamoyl-phosphate synthase large subunit: An16g04970; carbamoyl-phosphate synthase small subunit: An17g00820; carbamoyl-phosphate synthase / aspartate carbamoyltransferase: An08g07420.
(2) Carbamoyl phosphate <=> N-Carbamoyl-L-aspartate. Carbamoyl phosphate + L-Aspartate <=> Orthophosphate + N-Carbamoyl-L-aspartate (R01397, EC 2.1.3.2). Catalysed by carbamoyl-phosphate synthase / aspartate carbamoyltransferase: An08g07420.
(3) N-Carbamoyl-L-aspartate <=> (S)-Dihydroorotate. (S)-Dihydroorotate + H2O <=> N-Carbamoyl-L-aspartate (R01993, EC 3.5.2.3). Catalysed by dihydroorotase: An01g10650.
(4) (S)-Dihydroorotate <=> Orotate. (S)-Dihydroorotate + Quinone <=> Orotate + Hydroquinone (R01868, EC 1.3.5.2). Catalysed by dihydroorotate dehydrogenase: An02g02910.
(5) Orotate + 5-Phospho-alpha-D-ribose 1-diphosphate <=> Orotidine 5'-phosphate. Orotidine 5'-phosphate + Diphosphate <=> Orotate + 5-Phospho-alpha-D-ribose 1-diphosphate (R01870, EC 2.4.2.10). Catalysed by orotate phosphoribosyltransferase: An04g08330.
(6) Orotidine 5'-phosphate <=> UMP. Orotidine 5'-phosphate <=> UMP + CO2 (R00965, EC 4.1.1.23). Catalysed by orotidine-5'-phosphate decarboxylase: pyrA (An12g03570).

Citrate cycle, first carbon oxidation, oxaloacetate => 2-oxoglutarate (module M00010, complete in this genome)
(1) Oxaloacetate + Acetyl-CoA <=> Citrate. Reaction R00351.
(2) Citrate <=> Isocitrate. Citrate <=> cis-Aconitate + H2O (R01325, EC 4.2.1.3). Catalysed by aconitate hydratase: An16g05760. Then: Isocitrate <=> cis-Aconitate + H2O (R01900, EC 4.2.1.3). Catalysed by aconitate hydratase: An16g05760. Alternatively: Citrate <=> Isocitrate (R01324, EC 4.2.1.3). Catalysed by aconitate hydratase: An16g05760.
(3) Isocitrate <=> 2-Oxoglutarate. Isocitrate + NADP+ <=> Oxalosuccinate + NADPH + H+ (R01899, EC 1.1.1.42). Catalysed by isocitrate dehydrogenase: icdA (An02g12430). Then: Oxalosuccinate <=> 2-Oxoglutarate + CO2 (R00268, EC 1.1.1.42). Catalysed by isocitrate dehydrogenase: icdA. Alternatively: Isocitrate + NADP+ <=> 2-Oxoglutarate + CO2 + NADPH + H+ (R00267, EC 1.1.1.42). Catalysed by isocitrate dehydrogenase: icdA.

Malonate semialdehyde pathway, propanoyl-CoA => acetyl-CoA (module M00013, complete in this genome)
(1) Propanoyl-CoA <=> Propenoyl-CoA. Propanoyl-CoA + Oxygen <=> Propenoyl-CoA + Hydrogen peroxide (R12356, EC 1.3.3.6). Catalysed by acyl-CoA oxidase: An05g01410.
(2) Propenoyl-CoA <=> 3-Hydroxypropionyl-CoA. 3-Hydroxypropionyl-CoA <=> Propenoyl-CoA + H2O (R03045, EC 4.2.1.17, 4.2.1.-). Catalysed by enoyl-CoA hydratase: An02g02820; multifunctional beta-oxidation protein: An14g00990.
(3) 3-Hydroxypropionyl-CoA <=> 3-Hydroxypropanoate. 3-Hydroxypropanoate + CoA <=> 3-Hydroxypropionyl-CoA + H2O (R03158, EC 3.1.2.4). Catalysed by 3-hydroxyisobutyryl-CoA hydrolase: An14g06290.
(4) 3-Hydroxypropanoate <=> 3-Oxopropanoate. 3-Hydroxypropanoate + NAD+ <=> 3-Oxopropanoate + NADH + H+ (R01608, EC 1.1.1.59). Catalysed by 3-hydroxyisobutyrate/3-hydroxypropionate dehydrogenase: An08g07890.
(5) 3-Oxopropanoate <=> Acetyl-CoA. 3-Oxopropanoate + CoA + NAD+ <=> Acetyl-CoA + CO2 + NADH + H+ (R00705, EC 1.2.1.18, 1.2.1.27). Catalysed by malonate-semialdehyde dehydrogenase (acetylating) / methylmalonate-semialdehyde dehydrogenase: An01g08430, An12g09680. Alternatively: 3-Oxopropanoate + CoA + NADP+ <=> Acetyl-CoA + CO2 + NADPH + H+ (R00706, EC 1.2.1.18). Catalysed by malonate-semialdehyde dehydrogenase (acetylating) / methylmalonate-semialdehyde dehydrogenase: An01g08430, An12g09680.

Threonine biosynthesis, aspartate => homoserine => threonine (module M00018, complete in this genome)
(1) L-Aspartate <=> 4-Phospho-L-aspartate. ATP + L-Aspartate <=> ADP + 4-Phospho-L-aspartate (R00480, EC 2.7.2.4). Catalysed by aspartate kinase: An17g02280.
(2) 4-Phospho-L-aspartate <=> L-Aspartate 4-semialdehyde. L-Aspartate 4-semialdehyde + Orthophosphate + NADP+ <=> 4-Phospho-L-aspartate + NADPH + H+ (R02291, EC 1.2.1.11). Catalysed by aspartate-semialdehyde dehydrogenase: An11g09510.
(3) L-Aspartate 4-semialdehyde <=> L-Homoserine. L-Homoserine + NAD+ <=> L-Aspartate 4-semialdehyde + NADH + H+ (R01773, EC 1.1.1.3). Catalysed by homoserine dehydrogenase: An02g07430. Alternatively: L-Homoserine + NADP+ <=> L-Aspartate 4-semialdehyde + NADPH + H+ (R01775, EC 1.1.1.3). Catalysed by homoserine dehydrogenase: An02g07430.
(4) L-Homoserine <=> O-Phospho-L-homoserine. ATP + L-Homoserine <=> ADP + O-Phospho-L-homoserine (R01771, EC 2.7.1.39). Catalysed by homoserine kinase: An17g02090.
(5) O-Phospho-L-homoserine <=> L-Threonine. O-Phospho-L-homoserine + H2O <=> L-Threonine + Orthophosphate (R01466, EC 4.2.3.1). Catalysed by threonine synthase: An16g02520.

Pyrimidine deoxyribonucleotide biosynthesis, UDP => dTTP (module M00938, complete in this genome)
(1) UDP <=> dUDP. Reaction R02018 (An04g01080, An14g06870), as in step 7 of module M00053.
(2) dUDP <=> dUTP. Reaction R02331 (An09g05870), as in step 8 of module M00053.
(3) dUTP <=> dUMP. dUTP + H2O <=> dUMP + Diphosphate (R02100, EC 3.6.1.23). Catalysed by dUTP diphosphatase: An01g05040.
(4) dUMP <=> dTMP. dUMP + 5,10-Methylenetetrahydrofolate <=> Dihydrofolate + dTMP (R02101, EC 2.1.1.45). Catalysed by thymidylate synthase: An14g00570.
(5) dTMP <=> dTDP. ATP + dTMP <=> ADP + dTDP (R02094, EC 2.7.4.9). Catalysed by dTMP kinase: An09g05840.
(6) dTDP <=> dTTP. ATP + dTDP <=> ADP + dTTP (R02093, EC 2.7.4.6). Catalysed by nucleoside-diphosphate kinase: An09g05870.

Tryptophan biosynthesis, chorismate => tryptophan (module M00023, complete in this genome)
(1) Chorismate <=> Anthranilate. Chorismate + Ammonia <=> Anthranilate + Pyruvate + H2O (R00985, EC 4.1.3.27). Catalysed by anthranilate synthase component I: An06g01760; anthranilate synthase / indole-3-glycerol phosphate synthase / phosphoribosylanthranilate isomerase: trpC (An08g06080). Alternatively: Chorismate + L-Glutamine <=> Anthranilate + Pyruvate + L-Glutamate (R00986, EC 4.1.3.27). Catalysed by anthranilate synthase component I: An06g01760; anthranilate synthase / indole-3-glycerol phosphate synthase / phosphoribosylanthranilate isomerase: trpC.
(2) Anthranilate <=> N-(5-Phospho-D-ribosyl)anthranilate. Reaction R01073.
(3) N-(5-Phospho-D-ribosyl)anthranilate <=> 1-(2-Carboxyphenylamino)-1-deoxy-D-ribulose 5-phosphate (R03509, EC 5.3.1.24). Catalysed by anthranilate synthase / indole-3-glycerol phosphate synthase / phosphoribosylanthranilate isomerase: trpC.
(4) 1-(2-Carboxyphenylamino)-1-deoxy-D-ribulose 5-phosphate <=> Indoleglycerol phosphate. 1-(2-Carboxyphenylamino)-1-deoxy-D-ribulose 5-phosphate <=> Indoleglycerol phosphate + CO2 + H2O (R03508, EC 4.1.1.48). Catalysed by anthranilate synthase / indole-3-glycerol phosphate synthase / phosphoribosylanthranilate isomerase: trpC.
(5) Indoleglycerol phosphate <=> L-Tryptophan. L-Serine + Indoleglycerol phosphate <=> L-Tryptophan + D-Glyceraldehyde 3-phosphate + H2O (R02722, EC 4.2.1.20). Catalysed by tryptophan synthase: An02g02170, An12g03230, An16g02500.

Pyrimidine ribonucleotide biosynthesis, UMP => UDP/UTP,CDP/CTP (module M00052, complete in this genome)
(1) UMP <=> UDP. ATP + UMP <=> ADP + UDP (R00158, EC 2.7.4.14). Catalysed by UMP-CMP kinase: An13g00440.
(2) UDP <=> UTP. ATP + UDP <=> ADP + UTP (R00156, EC 2.7.4.6). Catalysed by nucleoside-diphosphate kinase: An09g05870.
(3) UTP <=> CTP. ATP + UTP + Ammonia <=> ADP + Orthophosphate + CTP (R00571, EC 6.3.4.2). Catalysed by CTP synthase: An03g01310. Alternatively: ATP + UTP + L-Glutamine + H2O <=> ADP + Orthophosphate + CTP + L-Glutamate (R00573, EC 6.3.4.2). Catalysed by CTP synthase: An03g01310.
(4) CTP <=> CDP. ATP + CDP <=> ADP + CTP (R00570, EC 2.7.4.6). Catalysed by nucleoside-diphosphate kinase: An09g05870.

Biotin biosynthesis, pimeloyl-ACP/CoA => biotin (module M00123, complete in this genome)
(1) Pimeloyl-[acyl-carrier protein] <=> 8-Amino-7-oxononanoate. Pimeloyl-[acyl-carrier protein] + L-Alanine <=> 8-Amino-7-oxononanoate + Acyl-carrier protein + CO2 (R10124, EC 2.3.1.47). Catalysed by 8-amino-7-oxononanoate synthase: An04g01140, An11g05560, An12g00920, An15g01980.
(2) New starting compound: Pimeloyl-CoA <=> 8-Amino-7-oxononanoate. Pimeloyl-CoA + L-Alanine <=> 8-Amino-7-oxononanoate + CoA + CO2 (R03210, EC 2.3.1.47). Catalysed by 8-amino-7-oxononanoate synthase: An04g01140, An11g05560, An12g00920, An15g01980.
(3) 8-Amino-7-oxononanoate <=> 7,8-Diaminononanoate. S-Adenosyl-L-methionine + 8-Amino-7-oxononanoate <=> S-Adenosyl-4-methylthio-2-oxobutanoate + 7,8-Diaminononanoate (R03231, EC 2.6.1.62). Catalysed by bifunctional dethiobiotin synthetase / spermidine---8-amino-7-oxononanoate transaminase: An15g01990.
(4) 7,8-Diaminononanoate <=> Dethiobiotin. ATP + 7,8-Diaminononanoate + CO2 <=> ADP + Orthophosphate + Dethiobiotin (R03182, EC 6.3.3.3). Catalysed by bifunctional dethiobiotin synthetase / spermidine---8-amino-7-oxononanoate transaminase: An15g01990.
(5) Dethiobiotin <=> Biotin. Dethiobiotin + Sulfur donor + 2 S-Adenosyl-L-methionine + 2 e- + 2 H+ <=> Biotin + 2 L-Methionine + 2 5'-Deoxyadenosine (R01078, EC 2.8.1.6). Catalysed by biotin synthase: An15g02000.

Galacturonate degradation, fungi, galacturonate => glycerol (module M00630, complete in this genome)
(1) D-Galacturonate <=> L-Galactonate. L-Galactonate + NADP+ <=> D-Galacturonate + NADPH + H+ (R07676, EC 1.1.1.365, 1.1.1.-). Catalysed by D-galacturonate reductase: An02g07710; D-galacturonate reductase: An16g04770. Alternatively: L-Galactonate + NAD+ <=> D-Galacturonate + NADH + H+ (R10565, EC 1.1.1.-). Catalysed by D-galacturonate reductase: An02g07710.
(2) L-Galactonate <=> 2-Dehydro-3-deoxy-L-galactonate. L-Galactonate <=> 2-Dehydro-3-deoxy-L-galactonate + H2O (R10532, EC 4.2.1.146). Catalysed by L-galactonate dehydratase: An16g05390.
(3) 2-Dehydro-3-deoxy-L-galactonate <=> L-Glyceraldehyde. 2-Dehydro-3-deoxy-L-galactonate <=> Pyruvate + L-Glyceraldehyde (R10550, EC 4.1.2.54). Catalysed by L-threo-3-deoxy-hexylosonate aldolase: An02g07720.
(4) L-Glyceraldehyde <=> Glycerol. L-Glyceraldehyde + NADPH + H+ <=> Glycerol + NADP+ (R10563, EC 1.1.1.372). Catalysed by L-glyceraldehyde reductase: An11g01120.

Paspaline biosynthesis, geranylgeranyl-PP + indoleglycerol phosphate => paspaline (module M00661, complete in this genome)
(1) Geranylgeranyl diphosphate + Indoleglycerol phosphate <=> 3-Geranylgeranylindole. Geranylgeranyl diphosphate + Indoleglycerol phosphate <=> 3-Geranylgeranylindole + D-Glyceraldehyde 3-phosphate + Diphosphate (R10349). Catalysed by geranylgeranyldiphosphate transferase: An03g00850, An11g02500.
(2) 3-Geranylgeranylindole <=> 10,11-Epoxy-3-geranylgeranylindole. 3-Geranylgeranylindole + Oxygen + NADPH + H+ <=> 10,11-Epoxy-3-geranylgeranylindole + NADP+ + H2O (R10350, EC 1.14.13.-). Catalysed by FAD dependent monooxygenase: An11g02480 (ANI_1_1734094).
(3) 10,11-Epoxy-3-geranylgeranylindole <=> Emindole SB (R10352). Catalysed by paspaline synthase: An11g02490.
(4) Emindole SB <=> 14,15-Epoxyemindole SB. Emindole SB + Oxygen + NADPH + H+ <=> 14,15-Epoxyemindole SB + NADP+ + H2O (R10351, EC 1.14.13.-). Catalysed by FAD dependent monooxygenase: An11g02480.
(5) 14,15-Epoxyemindole SB <=> Paspaline (R10353). Catalysed by paspaline synthase: An11g02490.

GABA (gamma-Aminobutyrate) shunt (module M00027, complete in this genome)
(1) L-Glutamate <=> 4-Aminobutanoate. L-Glutamate <=> 4-Aminobutanoate + CO2 (R00261, EC 4.1.1.15). Catalysed by glutamate decarboxylase: An02g06860, An08g08840, An15g04770.
(2) 4-Aminobutanoate <=> Succinate semialdehyde. 4-Aminobutanoate + 2-Oxoglutarate <=> Succinate semialdehyde + L-Glutamate (R01648, EC 2.6.1.19). Catalysed by 4-aminobutyrate aminotransferase / (S)-3-amino-2-methylpropionate transaminase: An17g00910.
(3) Succinate semialdehyde <=> Succinate. Succinate semialdehyde + NAD+ + H2O <=> Succinate + NADH + H+ (R00713, EC 1.2.1.16). Catalysed by succinate-semialdehyde dehydrogenase / glutarate-semialdehyde dehydrogenase: An04g02610. Alternatively: Succinate semialdehyde + NADP+ + H2O <=> Succinate + NADPH + H+ (R00714, EC 1.2.1.16, 1.2.1.79). Catalysed by succinate-semialdehyde dehydrogenase / glutarate-semialdehyde dehydrogenase: An04g02610.

Glyoxylate cycle (module M00012, complete in this genome)
(1) Acetyl-CoA + Oxaloacetate <=> Citrate. Reaction R00351.
(2) Citrate <=> cis-Aconitate. Reaction R01325 (An16g05760), as in step 2 of module M00010.
(3) cis-Aconitate <=> Isocitrate. Reaction R01900 (An16g05760), as in step 2 of module M00010.
(4) Isocitrate <=> Glyoxylate. Reaction R00479.
(5) Acetyl-CoA + Glyoxylate <=> (S)-Malate. (S)-Malate + CoA <=> Acetyl-CoA + H2O + Glyoxylate (R00472, EC 2.3.3.9). Catalysed by malate synthase: An15g01860.
(6) (S)-Malate <=> Oxaloacetate. (S)-Malate + NAD+ <=> Oxaloacetate + NADH + H+ (R00342, EC 1.1.1.37). Catalysed by malate dehydrogenase: An07g02160, An11g07190, An15g00070.

C5 isoprenoid biosynthesis, mevalonate pathway (module M00095, complete in this genome)
(1) Acetyl-CoA <=> Acetoacetyl-CoA. Reaction R00238 (An13g01920, An16g09190, An02g03320, An04g05720, An08g05400, An13g00590), as in step 28 of module M00087.
(2) Acetoacetyl-CoA + Acetyl-CoA <=> (S)-3-Hydroxy-3-methylglutaryl-CoA. (S)-3-Hydroxy-3-methylglutaryl-CoA + CoA <=> Acetyl-CoA + H2O + Acetoacetyl-CoA (R01978, EC 2.3.3.10). Catalysed by hydroxymethylglutaryl-CoA synthase: An02g06320, An07g04260.
(3) (S)-3-Hydroxy-3-methylglutaryl-CoA <=> (R)-Mevalonate. Reaction R02082.
(4) (R)-Mevalonate <=> (R)-5-Phosphomevalonate. ATP + (R)-Mevalonate <=> ADP + (R)-5-Phosphomevalonate (R02245, EC 2.7.1.36). Catalysed by mevalonate kinase: An04g02190.
(5) (R)-5-Phosphomevalonate <=> (R)-5-Diphosphomevalonate. ATP + (R)-5-Phosphomevalonate <=> ADP + (R)-5-Diphosphomevalonate (R03245, EC 2.7.4.2). Catalysed by phosphomevalonate kinase: An14g04010.
(6) (R)-5-Diphosphomevalonate <=> Isopentenyl diphosphate. Reaction R01121.
(7) Isopentenyl diphosphate <=> Dimethylallyl diphosphate. Reaction R01123.

Glycine cleavage system (module M00621, complete in this genome)
(1) Glycine + Lipoylprotein <=> [Protein]-S8-aminomethyldihydrolipoyllysine + CO2 (R03425, EC 1.4.4.2). Catalysed by glycine cleavage system P protein (glycine dehydrogenase): An14g01150.
(2) [Protein]-S8-aminomethyldihydrolipoyllysine + Tetrahydrofolate <=> Dihydrolipoylprotein + 5,10-Methylenetetrahydrofolate + Ammonia (R04125, EC 2.1.2.10). Catalysed by glycine cleavage system T protein (aminomethyltransferase): An08g03070.
(3) Dihydrolipoylprotein <=> Lipoylprotein. Dihydrolipoylprotein + NAD+ <=> Lipoylprotein + NADH + H+ (R03815, EC 1.8.1.4). Catalysed by dihydrolipoyl dehydrogenase: An07g06840.
(4) From the substrate of step 2: Glycine + Tetrahydrofolate <=> Ammonia + 5,10-Methylenetetrahydrofolate. Glycine + Tetrahydrofolate + NAD+ <=> 5,10-Methylenetetrahydrofolate + Ammonia + CO2 + NADH + H+ (R01221, EC 1.4.1.27). Catalysed by glycine cleavage system P protein (glycine dehydrogenase): An14g01150; dihydrolipoyl dehydrogenase: An07g06840; glycine cleavage system T protein (aminomethyltransferase): An08g03070; glycine cleavage system H protein: An08g04390.

Galactose degradation, Leloir pathway, galactose => alpha-D-glucose-1P (module M00632, complete in this genome)
(1) D-Galactose <=> alpha-D-Galactose (R10619, EC 5.1.3.3). Catalysed by aldose 1-epimerase: An02g09090, An11g10890.
(2) alpha-D-Galactose <=> alpha-D-Galactose 1-phosphate. ATP + alpha-D-Galactose <=> ADP + alpha-D-Galactose 1-phosphate (R01092, EC 2.7.1.6). Catalysed by galactokinase: An16g04160.
(3) alpha-D-Galactose 1-phosphate + UDP-glucose <=> UDP-alpha-D-galactose + D-Glucose 1-phosphate. UDP-glucose + alpha-D-Galactose 1-phosphate <=> D-Glucose 1-phosphate + UDP-alpha-D-galactose (R00955, EC 2.7.7.12). Catalysed by UDPglucose--hexose-1-phosphate uridylyltransferase: An02g03590.
(4) UDP-alpha-D-galactose <=> UDP-glucose. UDP-glucose <=> UDP-alpha-D-galactose (R00291, EC 5.1.3.2). Catalysed by UDP-glucose 4-epimerase: An02g11320, An12g10410, An14g03820.

Fatty acid biosynthesis, initiation (module M00082, complete in this genome)
(1) Acetyl-CoA <=> Malonyl-CoA. ATP + Acetyl-CoA + HCO3- <=> ADP + Orthophosphate + Malonyl-CoA (R00742, EC 6.4.1.2). Catalysed by acetyl-CoA carboxylase / biotin carboxylase 1: An12g04020.
(2) Malonyl-CoA <=> Malonyl-[acyl-carrier protein]. Malonyl-CoA + Acyl-carrier protein <=> CoA + Malonyl-[acyl-carrier protein] (R01626, EC 2.3.1.86). Catalysed by fatty acid synthase subunit beta, fungi type: An08g10860, An09g01740, An12g01990.
(3) From the substrate of step 1: Acetyl-CoA <=> Acetyl-[acyl-carrier protein]. Acetyl-CoA + Acyl-carrier protein <=> CoA + Acetyl-[acyl-carrier protein] (R01624, EC 2.3.1.86). Catalysed by fatty acid synthase subunit beta, fungi type: An08g10860, An09g01740, An12g01990.
(4) Acetyl-[acyl-carrier protein] + Malonyl-[acyl-carrier protein] <=> Acetoacetyl-[acp]. Reaction R04355 (An01g00060, An08g10930, An12g01980, An02g14220), as in step 1 of module M00083.

Serine biosynthesis, glycerate-3P => serine (module M00020, complete in this genome)
(1) 3-Phospho-D-glycerate <=> 3-Phosphonooxypyruvate. 3-Phospho-D-glycerate + NAD+ <=> 3-Phosphonooxypyruvate + NADH + H+ (R01513, EC 1.1.1.95). Catalysed by D-3-phosphoglycerate dehydrogenase / 2-oxoglutarate reductase: An17g02330.
(2) 3-Phosphonooxypyruvate <=> O-Phospho-L-serine. O-Phospho-L-serine + 2-Oxoglutarate <=> 3-Phosphonooxypyruvate + L-Glutamate (R04173, EC 2.6.1.52). Catalysed by phosphoserine aminotransferase: An02g00890.
(3) O-Phospho-L-serine <=> L-Serine. O-Phospho-L-serine + H2O <=> L-Serine + Orthophosphate (R00582, EC 3.1.3.3). Catalysed by phosphoserine phosphatase: An11g09770.

Adenine ribonucleotide biosynthesis, IMP => ADP,ATP (module M00049, complete in this genome)
(1) IMP <=> N6-(1,2-Dicarboxyethyl)-AMP. GTP + IMP + L-Aspartate <=> GDP + Orthophosphate + N6-(1,2-Dicarboxyethyl)-AMP (R01135, EC 6.3.4.4). Catalysed by adenylosuccinate synthase: An01g13920.
(2) N6-(1,2-Dicarboxyethyl)-AMP <=> AMP. N6-(1,2-Dicarboxyethyl)-AMP <=> Fumarate + AMP (R01083, EC 4.3.2.2). Catalysed by adenylosuccinate lyase: An02g04020.
(3) AMP => ADP. Reaction R00127 or R00333.
(4) ADP <=> ATP. ATP + NDP <=> ADP + Nucleoside triphosphate (R00331, EC 2.7.4.6). Catalysed by nucleoside-diphosphate kinase: An09g05870.

UDP-Glc biosynthesis, Glc => UDP-Glc (module M00549, complete in this genome)
(1) alpha-D-Glucose <=> alpha-D-Glucose 6-phosphate. Reaction R01786 (hxk, An06g00380, GlkA, An13g00510), as in step 1 of module M00001.
(2) alpha-D-Glucose 6-phosphate <=> D-Glucose 1-phosphate. D-Glucose 1-phosphate <=> alpha-D-Glucose 6-phosphate (R00959, EC 5.4.2.2). Catalysed by phosphoglucomutase: An02g07650, An07g06780.
(3) D-Glucose 1-phosphate <=> UDP-glucose. UTP + D-Glucose 1-phosphate <=> Diphosphate + UDP-glucose (R00289, EC 2.7.7.9). Catalysed by UTP--glucose-1-phosphate uridylyltransferase: An12g00820.

Pectin degradation (module M00081, complete in this genome)
(1) Pectin <=> Pectate. Pectin + n H2O <=> n Methanol + Pectate (R02362, EC 3.1.1.11). Catalysed by pectinesterase: pmeA (An03g06310), An04g09690.
(2) Pectate <=> Digalacturonate. Pectate + H2O <=> Digalacturonate + Pectate (R02360, EC 3.2.1.15). Catalysed by polygalacturonase: pgaI (An01g11520), pgaE (An01g14670), pgaB (An02g04900), pgaC (An05g02440), pgaD (An09g03260), pgaII (An15g05370), pgaA (An16g06990).
(3) Digalacturonate <=> D-Galacturonate. Digalacturonate + H2O <=> 2 D-Galacturonate (R07413, EC 3.2.1.67). Catalysed by galacturan 1,4-alpha-galacturonidase: An01g14650, An03g06740, An11g04040, An12g07500, An18g04810.

Phosphatidylethanolamine (PE) biosynthesis, ethanolamine => PE (module M00092, complete in this genome)
(1) Ethanolamine <=> Ethanolamine phosphate. ATP + Ethanolamine <=> ADP + Ethanolamine phosphate (R01468, EC 2.7.1.82). Catalysed by ethanolamine kinase: An08g03670.
(2) Ethanolamine phosphate <=> CDP-ethanolamine. CTP + Ethanolamine phosphate <=> Diphosphate + CDP-ethanolamine (R02038, EC 2.7.7.14). Catalysed by ethanolamine-phosphate cytidylyltransferase: An04g00140.
(3) CDP-ethanolamine <=> Phosphatidylethanolamine. CDP-ethanolamine + 1,2-Diacyl-sn-glycerol <=> CMP + Phosphatidylethanolamine (R02057, EC 2.7.8.1). Catalysed by ethanolaminephosphotransferase: An11g09660, An16g07870.

Phosphatidylethanolamine (PE) biosynthesis, PA => PS => PE (module M00093, complete in this genome)
(1) Phosphatidate <=> CDP-diacylglycerol. CTP + Phosphatidate <=> Diphosphate + CDP-diacylglycerol (R01799, EC 2.7.7.41). Catalysed by phosphatidate cytidylyltransferase: An07g09570.
(2) CDP-diacylglycerol <=> Phosphatidylserine. CDP-diacylglycerol + L-Serine <=> CMP + Phosphatidylserine (R01800, EC 2.7.8.8). Catalysed by CDP-diacylglycerol---serine O-phosphatidyltransferase: An01g09480.
(3) Phosphatidylserine <=> Phosphatidylethanolamine. Phosphatidylserine <=> Phosphatidylethanolamine + CO2 (R02055, EC 4.1.1.65). Catalysed by phosphatidylserine decarboxylase: An01g14110, An09g04710, An12g00910.

Arginine biosynthesis, ornithine => arginine (module M00844, complete in this genome)
(1) Carbamoyl phosphate + L-Ornithine <=> L-Citrulline. Carbamoyl phosphate + L-Ornithine <=> Orthophosphate + L-Citrulline (R01398, EC 2.1.3.3). Catalysed by ornithine carbamoyltransferase: argB (An14g03400).
(2) L-Citrulline + L-Aspartate <=> N-(L-Arginino)succinate. ATP + L-Citrulline + L-Aspartate <=> AMP + Diphosphate + N-(L-Arginino)succinate (R01954, EC 6.3.4.5). Catalysed by argininosuccinate synthase: An15g02340.
(3) N-(L-Arginino)succinate <=> L-Arginine + Fumarate. N-(L-Arginino)succinate <=> Fumarate + L-Arginine (R01086, EC 4.3.2.1). Catalysed by argininosuccinate lyase: An01g06560.

GDP-Man biosynthesis, Man => GDP-Man (module M01015, complete in this genome)
(1) D-Mannose <=> D-Mannose 6-phosphate. ATP + D-Mannose <=> ADP + D-Mannose 6-phosphate (R01326, EC 2.7.1.1). Catalysed by hexokinase: hxk, An06g00380, GlkA, An13g00510.
(2) D-Mannose 6-phosphate <=> D-Mannose 1-phosphate (R01818, EC 5.4.2.8). Catalysed by phosphomannomutase: An18g06500.
(3) D-Mannose 1-phosphate <=> GDP-mannose. GTP + D-Mannose 1-phosphate <=> Diphosphate + GDP-mannose (R00885, EC 2.7.7.13). Catalysed by mannose-1-phosphate guanylyltransferase: An04g04990, An11g02380.

Tyrosine biosynthesis, chorismate => HPP => tyrosine (module M00025, complete in this genome)
(1) Chorismate <=> Prephenate. Reaction R01715.
(2) Prephenate <=> 3-(4-Hydroxyphenyl)pyruvate. Prephenate + NADP+ <=> 3-(4-Hydroxyphenyl)pyruvate + CO2 + NADPH + H+ (R01730, EC 1.3.1.13). Catalysed by prephenate dehydrogenase (NADP+): An02g06120.
(3) 3-(4-Hydroxyphenyl)pyruvate <=> L-Tyrosine. L-Tyrosine + 2-Oxoglutarate <=> 3-(4-Hydroxyphenyl)pyruvate + L-Glutamate (R00734, EC 2.6.1.1, 2.6.1.5, 2.6.1.57). Catalysed by aromatic amino acid aminotransferase I / 2-aminoadipate transaminase: An02g00030, An02g05540; aspartate aminotransferase, cytoplasmic: An09g02390, An12g07870, An16g05570; aspartate aminotransferase, mitochondrial: An04g06380.

Polyamine biosynthesis, arginine => ornithine => putrescine (module M00134, complete in this genome)
(1) L-Arginine <=> L-Ornithine. L-Arginine + H2O <=> L-Ornithine + Urea (R00551, EC 3.5.3.1). Catalysed by arginase: argA (An02g07250), An14g01190.
(2) L-Ornithine <=> Putrescine. L-Ornithine <=> Putrescine + CO2 (R00670, EC 4.1.1.17). Catalysed by ornithine decarboxylase: An04g02420.

Cysteine biosynthesis, homocysteine + serine => cysteine (module M00338, complete in this genome)
(1) L-Serine + L-Homocysteine <=> L-Cystathionine. L-Serine + L-Homocysteine <=> L-Cystathionine + H2O (R01290, EC 4.2.1.22). Catalysed by cystathionine beta-synthase: An05g00160.
(2) L-Cystathionine <=> L-Cysteine. L-Cystathionine + H2O <=> L-Cysteine + Ammonia + 2-Oxobutanoate (R01001, EC 4.4.1.1). Catalysed by cystathionine gamma-lyase: An16g08720.

Assimilatory nitrate reduction, nitrate => ammonia (module M00531, complete in this genome)
(1) Nitrate <=> Nitrite. Nitrite + NAD+ + H2O <=> Nitrate + NADH + H+ (R00794, EC 1.7.1.1, 1.7.1.2). Catalysed by nitrate reductase (NAD(P)H): An07g08910. Alternatively: Nitrite + NADP+ + H2O <=> Nitrate + NADPH + H+ (R00796, EC 1.7.1.2, 1.7.1.3). Catalysed by nitrate reductase (NAD(P)H): An07g08910.
(2) Nitrite <=> Ammonia. Reaction R00790 or R00787 or R00789.

Leucine biosynthesis, 2-oxoisovalerate => 2-oxoisocaproate (module M00432, complete in this genome)
(1) 3-Methyl-2-oxobutanoic acid + Acetyl-CoA <=> alpha-Isopropylmalate. alpha-Isopropylmalate + CoA <=> Acetyl-CoA + 3-Methyl-2-oxobutanoic acid + H2O (R01213, EC 2.3.3.13). Catalysed by 2-isopropylmalate synthase: An01g13160, An09g00170.
(2) alpha-Isopropylmalate => (2R,3S)-3-Isopropylmalate. Reaction R03968 then R04001.
(3) (2R,3S)-3-Isopropylmalate <=> 4-Methyl-2-oxopentanoate. (2R,3S)-3-Isopropylmalate + NAD+ <=> (2S)-2-Isopropyl-3-oxosuccinate + NADH + H+ (R04426, EC 1.1.1.85). Catalysed by 3-isopropylmalate dehydrogenase: leu2A (An01g14130), leu2B (An04g10130). Then: 4-Methyl-2-oxopentanoate + CO2 <=> (2S)-2-Isopropyl-3-oxosuccinate (R01652). Non-enzymatic.

Glycogen degradation, glycogen => glucose-6P (module M00855, complete in this genome)
(1) Starch <=> D-Glucose 1-phosphate. Starch + Orthophosphate <=> Amylose + D-Glucose 1-phosphate (R02111, EC 2.4.1.1). Catalysed by glycogen phosphorylase: An08g05790; glycogen debranching enzyme: An01g06120.
(2) D-Glucose 1-phosphate <=> D-Glucose 6-phosphate (R08639, EC 5.4.2.2). Catalysed by phosphoglucomutase: An02g07650, An07g06780.

Fatty acid elongation in mitochondria (module M00085, partly present)
(1) Acyl-CoA + Acetyl-CoA => 3-Oxoacyl-CoA. Reaction R00391.
(2) 3-Oxoacyl-CoA => (3S)-3-Hydroxyacyl-CoA. (3S)-3-Hydroxyacyl-CoA + NAD+ <=> 3-Oxoacyl-CoA + NADH + H+ (R01778, EC 1.1.1.35). Catalysed by 3-hydroxyacyl-CoA dehydrogenase: An12g03260, An19g00140.
(3) (3S)-3-Hydroxyacyl-CoA => trans-2,3-Dehydroacyl-CoA. (3S)-3-Hydroxyacyl-CoA <=> trans-2,3-Dehydroacyl-CoA + H2O (R02685, EC 4.2.1.17). Catalysed by enoyl-CoA hydratase: An02g02820.
(4) trans-2,3-Dehydroacyl-CoA => Acyl-CoA. Acyl-CoA + NADP+ <=> trans-2,3-Dehydroacyl-CoA + NADPH + H+ (R07162, EC 1.3.1.38). Catalysed by mitochondrial enoyl-[acyl-carrier protein] reductase / trans-2-enoyl-CoA reductase: An01g00120.
(5) From the substrate of step 1: Butanoyl-CoA + Acetyl-CoA <=> 3-Oxohexanoyl-CoA. Reaction R01177 (An13g01920, An16g09190, An02g03320, An04g05720, An08g05400, An13g00590), as in step 24 of module M00087.
(6) 3-Oxohexanoyl-CoA <=> (S)-Hydroxyhexanoyl-CoA. Reaction R04748 (An12g03260, An19g00140), as in step 23 of module M00087.
(7) (S)-Hydroxyhexanoyl-CoA <=> trans-Hex-2-enoyl-CoA. Reaction R04749 (An02g02820), as in step 22 of module M00087.
(8) trans-Hex-2-enoyl-CoA <=> Hexanoyl-CoA. trans-Hex-2-enoyl-CoA + NADPH + H+ <=> Hexanoyl-CoA + NADP+ (R06985, EC 1.3.1.38). Catalysed by mitochondrial enoyl-[acyl-carrier protein] reductase / trans-2-enoyl-CoA reductase: An01g00120.
(9) Hexanoyl-CoA + Acetyl-CoA <=> 3-Oxooctanoyl-CoA. Reaction R04747 (An02g03320, An04g05720, An08g05400, An13g00590), as in step 20 of module M00087.
(10) 3-Oxooctanoyl-CoA <=> (S)-3-Hydroxyoctanoyl-CoA. Reaction R04745 (An12g03260, An19g00140), as in step 19 of module M00087.
(11) (S)-3-Hydroxyoctanoyl-CoA <=> trans-Oct-2-enoyl-CoA. Reaction R04746 (An02g02820), as in step 18 of module M00087.
(12) trans-Oct-2-enoyl-CoA <=> Octanoyl-CoA. Octanoyl-CoA + NADP+ <=> trans-Oct-2-enoyl-CoA + NADPH + H+ (R03776, EC 1.3.1.38). Catalysed by mitochondrial enoyl-[acyl-carrier protein] reductase / trans-2-enoyl-CoA reductase: An01g00120.
(13) Octanoyl-CoA + Acetyl-CoA <=> 3-Oxodecanoyl-CoA. Reaction R03778 (An02g03320, An04g05720, An08g05400, An13g00590), as in step 16 of module M00087.
(14) 3-Oxodecanoyl-CoA <=> (S)-Hydroxydecanoyl-CoA. Reaction R04743 (An12g03260, An19g00140), as in step 15 of module M00087.
